Cardiolipin Biosynthesis CL(16:1(9Z)/18:0/22:5(4Z,7Z,10Z,13Z,16Z)/16:0) (SMP0209978)

Organism: Homo sapiens
Category: Metabolic

Summary:
Cardiolipin (CL) is an important component of the inner mitochondrial membrane where it constitutes about 20% of the total lipid composition. It is essential for the optimal function of numerous enzymes that are involved in mitochondrial energy metabolism (Wikipedia). Cardiolipin biosynthesis occurs mainly in the mitochondria, but there also exists an alternative synthesis route for CDP-diacylglycerol that takes place in the endoplasmic reticulum. This second route may supplement this pathway. All membrane-localized enzymes are coloured dark green in the image. First, dihydroxyacetone phosphate (or glycerone phosphate) from glycolysis is used by the cytosolic enzyme glycerol-3-phosphate dehydrogenase [NAD(+)] to synthesize sn-glycerol 3-phosphate. Second, the mitochondrial outer membrane enzyme glycerol-3-phosphate acyltransferase esterifies an acyl-group to the sn-1 position of sn-glycerol 3-phosphate to form 1-acyl-sn-glycerol 3-phosphate (lysophosphatidic acid or LPA). Third, the enzyme 1-acyl-sn-glycerol-3-phosphate acyltransferase converts LPA into phosphatidic acid (PA or 1,2-diacyl-sn-glycerol 3-phosphate) by esterifying an acyl-group to the sn-2 position of the glycerol backbone. PA is then transferred to the inner mitochondrial membrane to continue cardiolipin synthesis. Fourth, magnesium-dependent phosphatidate cytidylyltransferase catalyzes the conversion of PA into CDP-diacylglycerol. Fifth, CDP-diacylglycerol--glycerol-3-phosphate 3-phosphatidyltransferase synthesizes phosphatidylglycerophosphate (PGP). Sixth, phosphatidylglycerophosphatase and protein-tyrosine phosphatase dephosphorylates PGP to form phosphatidylglycerol (PG). Last, cardiolipin synthase catalyzes the synthesis of cardiolipin by transferring a phosphatidyl group from a second CDP-diacylglycerol to PG. It requires a divalent metal cation cofactor.

Proteins:
Glycerol-3-phosphate dehydrogenase [NAD(+)], cytoplasmic (GPD1, P21695); 1-Acyl-sn-glycerol-3-phosphate acyltransferase epsilon (AGPAT5, Q9NUQ2); Phosphatidate cytidylyltransferase 2 (CDS2, O95674); CDP-diacylglycerol--glycerol-3-phosphate 3-phosphatidyltransferase, mitochondrial (PGS1, Q32NB8); Phosphatidylglycerophosphatase and protein-tyrosine phosphatase 1 (PTPMT1, Q8WUK0); Cardiolipin synthase (CRLS1, Q9UJA2)

Metabolites:
CDP-DG(16:1(9Z)/18:0); CDP-DG(22:5(4Z,7Z,10Z,13Z,16Z)/16:0); Cytidine monophosphate; Cytidine triphosphate; Dihydroxyacetone phosphate; Glycerol 3-phosphate; LysoPA(16:1(9Z)/0:0); NAD; NADH; PA(16:1(9Z)/18:0); PG(16:0/16:0); PGP(16:1(9Z)/18:0); Stearoyl-CoA

Reactions among these elements:
1. Dihydroxyacetone phosphate + NADH => Glycerol 3-phosphate + NAD; catalysed by Glycerol-3-phosphate dehydrogenase [NAD(+)], cytoplasmic (GPD1)
2. LysoPA(16:1(9Z)/0:0) + Stearoyl-CoA => PA(16:1(9Z)/18:0) + Coenzyme A; catalysed by 1-Acyl-sn-glycerol-3-phosphate acyltransferase epsilon (AGPAT5)
3. Cytidine triphosphate + PA(16:1(9Z)/18:0) => Pyrophosphate + CDP-DG(16:1(9Z)/18:0); catalysed by Phosphatidate cytidylyltransferase 2 (CDS2)
4. CDP-DG(16:1(9Z)/18:0) + Glycerol 3-phosphate => PGP(16:1(9Z)/18:0) + Cytidine monophosphate; catalysed by CDP-diacylglycerol--glycerol-3-phosphate 3-phosphatidyltransferase, mitochondrial (PGS1)

References:
PMID 16678169, PMID 21173190, PMID 22409430, PMID 18238778, PMID 16460752, PMID 24549054, PMID 7772607, PMID 14702039, PMID 17974005